Alanine and Aspartate Metabolism in Achromobacter xylosoxidans
Subsystem of Achromobacter xylosoxidans GCA_000186185.1 (cristalzucsd/Achromobacter_xylosoxidans), a genome-scale metabolic model of Achromobacter xylosoxidans. It holds 9 reactions and 8 genes.
The model file names no subsystems; reactions are grouped by the subsystem or pathway that their identifiers have in BiGG, VMH, KEGG or MetaCyc, so a group may be only a fragment of its pathway.

1. Alanine racemase (ALAR), EC 5.1.1.1
   L-Alanine ⇌ D-Alanine  (cytoplasm)
   Genes: G_EFV83110__46__1 or G_EFV87336__46__1

2. D-Amino acid dehydrogenase (DAAD), EC 1.4.99.1
   H2O + D-Alanine + Flavin adenine dinucleotide oxidized → Flavin adenine dinucleotide reduced + Ammonium + Pyruvate  (cytoplasm)
   Genes: G_EFV86396__46__1

3. L-alanine transaminase (ALATA_L), EC 2.6.1.2
   2-Oxoglutarate + L-Alanine ⇌ L-Glutamate + Pyruvate  (cytoplasm)
   Genes: G_EFV83327__46__1

4. Aspartate transaminase (ASPTA), EC 2.6.1.1
   2-Oxoglutarate + L-Aspartate ⇌ L-Glutamate + Oxaloacetate  (cytoplasm)
   Genes: G_EFV85548__46__1 or G_EFV85548__46__1

5. L-asparaginase (ASNNpp), EC 3.5.1.38, 3.5.5.4, 3.5.1.1
   H2O + L-Asparagine → Ammonium + L-Aspartate  (periplasm)
   Genes: G_EFV82258__46__1

6. L-aspartase (ASPT), EC 4.3.1.1
   L-Aspartate → Ammonium + Fumarate  (cytoplasm)
   Genes: G_EFV82905__46__1

7. L-asparaginase (ASNN), EC 3.5.1.38, 3.5.5.4, 3.5.1.1
   H2O + L-Asparagine → L-Aspartate + Ammonium  (cytoplasm)
   Genes: G_EFV82258__46__1

8. Asparagine synthetase (ASNS2), EC 6.3.1.1, 6.3.5.4
   L-Aspartate + Ammonium + ATP → H+ + Diphosphate + AMP + L-Asparagine  (cytoplasm)
   Genes: G_EFV85836__46__1

9. Asparagine synthase (glutamine-hydrolysing) (ASNS1), EC 6.3.5.4
   L-Aspartate + ATP + L-Glutamine + H2O → H+ + Diphosphate + L-Glutamate + AMP + L-Asparagine  (cytoplasm)
   Genes: G_EFV85836__46__1

Genes: G_EFV83110__46__1, G_EFV87336__46__1, G_EFV83327__46__1, G_EFV85548__46__1, G_EFV82905__46__1, G_EFV82258__46__1, G_EFV85836__46__1, G_EFV86396__46__1